Model Exported from COBRA Toolbox (emilpaulitz/PCM): MetaCyc:Rubisco shunt
Organism: an organism or community that the file does not name
8 reactions and 21 genes.

1. 2-phospho-D-glycerate hydro-lyase (phosphoenolpyruvate-forming), EC 4.2.1.11
   2-Phosphoglycerate <-> H2O, water + Phosphoenolpyruvate  (chloroplast)
   Genes: Lj0g3v0334549.1

2. RuBisCO, EC 4.1.1.39
   H2O, water + CO2, carbon dioxide + Ribulose 1,5-bisphosphate -> 2 H+, proton + 2 3-Phosphoglycerate + rubisco carboxylation/oxygenation constraint  (chloroplast)
   Genes: ((Lj0g3v0054319.1 or Ljchlorog3v0000040.1 or Ljmitog3v0000680.1 or lcl_NC_002694.1_prot_NP_084780.1_3) and At1g67090) or ((Lj0g3v0054319.1 or Ljchlorog3v0000040.1 or Ljmitog3v0000680.1 or lcl_NC_002694.1_prot_NP_084780.1_3) and At5g38410) or ((Lj0g3v0054319.1 or Ljchlorog3v0000040.1 or Ljmitog3v0000680.1 or lcl_NC_002694.1_prot_NP_084780.1_3) and At5g38420) or ((Lj0g3v0054319.1 or Ljchlorog3v0000040.1 or Ljmitog3v0000680.1 or lcl_NC_002694.1_prot_NP_084780.1_3) and At5g38430)
   KEGG R00024

3. D-Fructose 6-phosphate:D-glyceraldehyde-3-phosphate glycolaldehyde transferase, EC 2.2.1.1
   D-Fructose 6-phosphate + Glyceraldehyde 3-phosphate <-> 2 H+, proton + Xylulose 5-phosphate + Erythrose 4-phosphate  (chloroplast)
   Genes: Lj3g3v2737470.1 or Lj5g3v2292500.1

4. sedoheptulose-7-phosphate:D-glyceraldehyde-3-phosphate glyceronetransferase, EC 2.2.1.2
   2 H+, proton + Glyceraldehyde 3-phosphate + Sedoheptulose 7-phosphate <-> D-Fructose 6-phosphate + Erythrose 4-phosphate  (chloroplast)
   Genes: Lj1g3v3329130.2

5. Pyr kinase, EC 2.7.1.40
   Adenosine 5-diphosphate + Phosphoenolpyruvate + H+, proton -> Adenosine 5-triphosphate + Pyruvate  (chloroplast)
   Genes: (At1g32440 and Lj5g3v1207980.1) or (Lj5g3v1207980.1 and Lj0g3v0268789.1)
   KEGG R00200

6. Ru5P kinase, EC 2.7.1.19
   Adenosine 5-triphosphate + Ribulose 5-phosphate -> Adenosine 5-diphosphate + H+, proton + Ribulose 1,5-bisphosphate  (chloroplast)
   Genes: Lj2g3v1536250.1
   KEGG R01523

7. D-Ribulose-5-phosphate 3-epimerase, EC 5.1.3.1
   Ribulose 5-phosphate <-> Xylulose 5-phosphate  (chloroplast)
   Genes: Lj4g3v1658720.1

8. D-phosphoglycerate 2,3-phosphomutase, EC 5.4.2.11, 5.4.2.12
   2-Phosphoglycerate <-> 3-Phosphoglycerate  (chloroplast)
   Genes: Lj0g3v0032249.1 or Lj1g3v0638730.1 or Lj1g3v0638730.2 or Lj4g3v2820090.1